Path2Models BMID000000141824: genome-scale metabolic model of Campylobacter concisus (strain 13826)
Generated automatically from KEGG and MetaCyc with the SuBliMinaL Toolbox for the Path2Models project (PMID 24180668). The file also holds 1295 placeholder transport steps without genes, one for each metabolite, which are not listed.

The model has 1233 reactions, 2530 metabolites and 960 genes. Metabolites by compartment: intracellular 1249, extracellular 1248, biomass 33.
The model assigns no subsystems; reactions are grouped by the KEGG pathway of their KEGG reaction, so a group may be only a fragment of its pathway. Arrows are two-way because the pipeline did not curate directions.

Subsystems (reactions, genes):
- Reactions with no subsystem: 493, 304
- Purine metabolism: 79, 90
- Pyrimidine metabolism: 54, 59
- Fatty acid biosynthesis: 44, 13
- Pyruvate metabolism: 31, 46
- Phenylalanine, tyrosine and tryptophan biosynthesis: 29, 35
- Amino sugar and nucleotide sugar metabolism: 28, 35
- Glycolysis / Gluconeogenesis: 27, 40
- Aminoacyl-tRNA biosynthesis: 26, 59
- Cysteine and methionine metabolism: 25, 34
- Valine, leucine and isoleucine biosynthesis: 24, 21
- Methane metabolism: 23, 46
- Carbon fixation pathways in prokaryotes: 22, 49
- Folate biosynthesis: 22, 21
- Citrate cycle (TCA cycle): 21, 31
- Alanine, aspartate and glutamate metabolism: 21, 49
- Nitrogen metabolism: 21, 24
- One carbon pool by folate: 20, 14
- Carbon fixation in photosynthetic organisms: 19, 28
- Glycine, serine and threonine metabolism: 19, 37
- Glycerophospholipid metabolism: 19, 30
- Pantothenate and CoA biosynthesis: 19, 28
- Lipopolysaccharide biosynthesis: 18, 27
- Lysine biosynthesis: 17, 26
- Arginine and proline metabolism: 16, 31
- Glyoxylate and dicarboxylate metabolism: 15, 30
- Terpenoid backbone biosynthesis: 15, 22
- Pentose phosphate pathway: 14, 19
- Peptidoglycan biosynthesis: 14, 18
- Vitamin B6 metabolism: 14, 8
- Nicotinate and nicotinamide metabolism: 14, 13
- Biotin metabolism: 13, 9
- Porphyrin and chlorophyll metabolism: 12, 23
- Thiamine metabolism: 11, 22
- Riboflavin metabolism: 11, 17
- Fructose and mannose metabolism: 10, 13
- Sulfur metabolism: 10, 10
- Histidine metabolism: 10, 22
- Butanoate metabolism: 8, 15
- Selenocompound metabolism: 8, 14
- Biosynthesis of unsaturated fatty acids: 7, 8
- Ubiquinone and other terpenoid-quinone biosynthesis: 7, 7
- Valine, leucine and isoleucine degradation: 7, 6
- Phenylalanine metabolism: 7, 6
- D-Glutamine and D-glutamate metabolism: 6, 18
- Steroid degradation: 6, 1
- Starch and sucrose metabolism: 5, 8
- Glutathione metabolism: 5, 5
- Propanoate metabolism: 5, 8
- Pentose and glucuronate interconversions: 4, 6
- C5-Branched dibasic acid metabolism: 4, 8
- Lysine degradation: 4, 4
- Tyrosine metabolism: 4, 3
- Tropane, piperidine and pyridine alkaloid biosynthesis: 4, 4
- Glycerolipid metabolism: 4, 9
- Ether lipid metabolism: 4, 1
- Xylene degradation: 4, 2
- Galactose metabolism: 3, 6
- Cyanoamino acid metabolism: 3, 13
- Glucosinolate biosynthesis: 3, 2
- Benzoate degradation: 3, 3
- Taurine and hypotaurine metabolism: 3, 7
- D-Arginine and D-ornithine metabolism: 3, 1
- D-Alanine metabolism: 3, 4
- alpha-Linolenic acid metabolism: 3, 2
- Fatty acid degradation: 2, 2
- Novobiocin biosynthesis: 2, 5
- Isoquinoline alkaloid biosynthesis: 2, 2
- Dioxin degradation: 2, 2
- beta-Alanine metabolism: 2, 4
- Linoleic acid metabolism: 2, 2
- Chloroalkane and chloroalkene degradation: 2, 2
- Chlorocyclohexane and chlorobenzene degradation: 2, 1
- DDT degradation: 2, 1
- Monoterpenoid biosynthesis: 2, 0
- Inositol phosphate metabolism: 1, 3
- Ascorbate and aldarate metabolism: 1, 2
- Benzoxazinoid biosynthesis: 1, 3
- Tetracycline biosynthesis: 1, 4
- Aflatoxin biosynthesis: 1, 4
- Fatty acid elongation: 1, 2
- Arachidonic acid metabolism: 1, 1
- Zeatin biosynthesis: 1, 1
- N-Glycan biosynthesis: 1, 1
- Various types of N-glycan biosynthesis: 1, 1
- Phosphonate and phosphinate metabolism: 1, 1
- Biosynthesis of ansamycins: 1, 1
- Streptomycin biosynthesis: 1, 1
- Fluorobenzoate degradation: 1, 1
- Polycyclic aromatic hydrocarbon degradation: 1, 1
- Ethylbenzene degradation: 1, 1
- Aminobenzoate degradation: 1, 1
- Bisphenol degradation: 1, 1
- Atrazine degradation: 1, 1
- Nitrotoluene degradation: 1, 1
- Primary bile acid biosynthesis: 1, 0
- Butirosin and neomycin biosynthesis: 1, 1
- Tryptophan metabolism: 1, 1

Biomass reaction BIOMASS_REACTION: glycine + L-tyrosine zwitterion + L-aspartate(1-) + L-lysinium(1+) + L-threonine zwitterion + L-isoleucine zwitterion + L-leucine zwitterion + L-valine zwitterion + L-argininium(1+) + L-asparagine zwitterion + glutamate(1-) + L-glutamine zwitterion + L-proline + L-histidine zwitterion + L-alanine zwitterion + L-serine + L-cysteine zwitterion + L-methionine zwitterion + L-phenylalanine + L-tryptophan zwitterion + AMP + GMP(3-) + CMP + UMP(2-) + dAMP + dGMP(2-) + dCMP(2-) + dTMP + glycogen + ATP => ADP + phosphate + biomass